Pathway: Biosynthesis of cofactors - Polaromonas vacuolata (part 1 of 2)
KEGG pathway pvac01240
Organism: Polaromonas vacuolata (Prokaryotes > Bacteria > Betaproteobacteria > Polaromonas)
The steps and any description are KEGG's general ones. This genome's genes are matched to them by orthology.
Class: Pathway map

Heme biosynthesis, plants and bacteria, glutamate => heme (module M00121, complete in this genome)
1) L-Glutamate => L-Glutamyl-tRNA(Glu). tRNA(Glu) + L-Glutamate + ATP <=> L-Glutamyl-tRNA(Glu) + Diphosphate + AMP (R05578, EC 6.1.1.17). Catalysed by glutamyl-tRNA synthetase: gltX (HC248_02643).
2) L-Glutamyl-tRNA(Glu) => (S)-4-Amino-5-oxopentanoate. L-Glutamyl-tRNA(Glu) + NADPH + H+ <=> (S)-4-Amino-5-oxopentanoate + tRNA(Glu) + NADP+ (R04109, EC 1.2.1.70). Catalysed by glutamyl-tRNA reductase: hemA_1 (HC248_00536).
3) (S)-4-Amino-5-oxopentanoate => 5-Aminolevulinate. 5-Aminolevulinate <=> (S)-4-Amino-5-oxopentanoate (R02272, EC 5.4.3.8). Catalysed by glutamate-1-semialdehyde 2,1-aminomutase: hemL (HC248_03049).
4) 5-Aminolevulinate => Porphobilinogen. 2 5-Aminolevulinate <=> Porphobilinogen + 2 H2O (R00036, EC 4.2.1.24). Catalysed by porphobilinogen synthase: hemB (HC248_00148).
5) Porphobilinogen => Hydroxymethylbilane. 4 Porphobilinogen + H2O <=> Hydroxymethylbilane + 4 Ammonia (R00084, EC 2.5.1.61). Catalysed by hydroxymethylbilane synthase: hemC (HC248_00764).
6) Hydroxymethylbilane => Uroporphyrinogen III. Hydroxymethylbilane <=> Uroporphyrinogen III + H2O (R03165, EC 4.2.1.75). Catalysed by uroporphyrinogen III methyltransferase / synthase: hemX (HC248_00766).
7) Uroporphyrinogen III => Coproporphyrinogen III. Uroporphyrinogen III <=> Coproporphyrinogen III + 4 CO2 (R03197, EC 4.1.1.37). Catalysed by uroporphyrinogen decarboxylase: hemE (HC248_00444).
8) Coproporphyrinogen III => Protoporphyrinogen IX. Coproporphyrinogen III + Oxygen <=> Protoporphyrinogen IX + 2 CO2 + 2 H2O (R03220, EC 1.3.3.3). Catalysed by coproporphyrinogen III oxidase: hemF (HC248_01865).
9) Protoporphyrinogen IX => Protoporphyrin. Protoporphyrinogen IX + 3 Acceptor <=> Protoporphyrin + 3 Reduced acceptor (R12605, EC 1.3.99.-). Catalysed by protoporphyrinogen IX oxidase: HC248_00149.
10) Protoporphyrin => Heme. Protoporphyrin + Fe2+ <=> Heme + 2 H+ (R00310, EC 4.98.1.1). Catalysed by protoporphyrin/coproporphyrin ferrochelatase: hemH (HC248_02482).

Cobalamin biosynthesis, cobyrinate a,c-diamide => cobalamin (module M00122, complete in this genome)
1) Cob(II)yrinate a,c diamide => Adenosyl cobyrinate a,c diamide. 2 ATP + 2 Cob(II)yrinate a,c diamide + [Reduced NADPH---hemoprotein reductase] <=> 2 Triphosphate + 2 Adenosyl cobyrinate a,c diamide + [Oxidized NADPH---hemoprotein reductase] (R12184, EC 2.5.1.17). Catalysed by cob(I)alamin adenosyltransferase: cobO_1 (HC248_00050); cob(I)alamin adenosyltransferase: cobO_2 (HC248_02564).
2) Adenosyl cobyrinate a,c diamide => Adenosyl cobyrinate hexaamide. Adenosyl cobyrinate a,c diamide + 4 L-Glutamine + 4 ATP + 4 H2O <=> Adenosyl cobyrinate hexaamide + 4 L-Glutamate + 4 Orthophosphate + 4 ADP (R05225, EC 6.3.5.10). Catalysed by adenosylcobyric acid synthase: cobQ (HC248_02566).
3) Adenosyl cobyrinate hexaamide => Adenosyl cobinamide. ATP + Adenosyl cobyrinate hexaamide + (R)-1-Aminopropan-2-ol <=> ADP + Orthophosphate + Adenosyl cobinamide (R07302, EC 6.3.1.10). Catalysed by adenosylcobinamide-phosphate synthase: cbiB (HC248_00986), cobD (HC248_02568).
4) Adenosyl cobinamide => Adenosyl cobinamide phosphate. Adenosyl cobinamide + ATP <=> Adenosyl cobinamide phosphate + ADP (R05221, EC 2.7.1.156). Catalysed by adenosylcobinamide kinase / adenosylcobinamide-phosphate guanylyltransferase: cobP (HC248_01310). Alternatively: Adenosyl cobinamide + GTP <=> Adenosyl cobinamide phosphate + GDP (R06558, EC 2.7.1.156). Catalysed by adenosylcobinamide kinase / adenosylcobinamide-phosphate guanylyltransferase: cobP.
* Alternative to steps 3-4: Adenosyl cobyrinate hexaamide => Adenosyl cobinamide phosphate. Adenosyl cobyrinate hexaamide + D-1-Aminopropan-2-ol O-phosphate + ATP <=> Adenosyl cobinamide phosphate + ADP + Orthophosphate (R06529, EC 6.3.1.10). Catalysed by adenosylcobinamide-phosphate synthase: cbiB, cobD.
5) Adenosyl cobinamide phosphate => Adenosine-GDP-cobinamide. Adenosyl cobinamide phosphate + GTP <=> Adenosine-GDP-cobinamide + Diphosphate (R05222, EC 2.7.7.62). Catalysed by adenosylcobinamide kinase / adenosylcobinamide-phosphate guanylyltransferase: cobP.
6) New starting compound: Dimethylbenzimidazole => N1-(5-Phospho-alpha-D-ribosyl)-5,6-dimethylbenzimidazole. Nicotinate D-ribonucleotide + Dimethylbenzimidazole <=> Nicotinate + N1-(5-Phospho-alpha-D-ribosyl)-5,6-dimethylbenzimidazole + H+ (R04148, EC 2.4.2.21). Catalysed by nicotinate-nucleotide--dimethylbenzimidazole phosphoribosyltransferase: cobT (HC248_01306).
7) N1-(5-Phospho-alpha-D-ribosyl)-5,6-dimethylbenzimidazole => alpha-Ribazole. N1-(5-Phospho-alpha-D-ribosyl)-5,6-dimethylbenzimidazole + H2O <=> alpha-Ribazole + Orthophosphate (R04594, EC 3.1.3.73). Catalysed by alpha-ribazole phosphatase: pspB (HC248_01304).
8) Adenosine-GDP-cobinamide + alpha-Ribazole => Cobamide coenzyme. Cobamide coenzyme + GMP <=> Adenosine-GDP-cobinamide + alpha-Ribazole (R05223, EC 2.7.8.26). Catalysed by adenosylcobinamide-GDP ribazoletransferase: cobS_1 (HC248_01305).

Riboflavin biosynthesis, plants and bacteria, GTP => riboflavin/FMN/FAD (module M00125, complete in this genome)
1) GTP => 2,5-Diamino-6-(5-phospho-D-ribosylamino)pyrimidin-4(3H)-one. GTP + 4 H2O <=> Formate + 2,5-Diamino-6-(5-phospho-D-ribosylamino)pyrimidin-4(3H)-one + 2 Orthophosphate (R00425, EC 3.5.4.25). Catalysed by 3,4-dihydroxy 2-butanone 4-phosphate synthase / GTP cyclohydrolase II: ribBA (HC248_01115).
2) 2,5-Diamino-6-(5-phospho-D-ribosylamino)pyrimidin-4(3H)-one => 5-Amino-6-(5'-phosphoribosylamino)uracil. 2,5-Diamino-6-(5-phospho-D-ribosylamino)pyrimidin-4(3H)-one + H2O <=> 5-Amino-6-(5'-phosphoribosylamino)uracil + Ammonia (R03459, EC 3.5.4.26). Catalysed by diaminohydroxyphosphoribosylaminopyrimidine deaminase / 5-amino-6-(5-phosphoribosylamino)uracil reductase: ribD (HC248_01117).
3) 5-Amino-6-(5'-phosphoribosylamino)uracil => 5-Amino-6-(5'-phospho-D-ribitylamino)uracil. 5-Amino-6-(5'-phospho-D-ribitylamino)uracil + NADP+ <=> 5-Amino-6-(5'-phosphoribosylamino)uracil + NADPH + H+ (R03458, EC 1.1.1.193). Catalysed by diaminohydroxyphosphoribosylaminopyrimidine deaminase / 5-amino-6-(5-phosphoribosylamino)uracil reductase: ribD.
4) 5-Amino-6-(5'-phospho-D-ribitylamino)uracil => 5-Amino-6-(1-D-ribitylamino)uracil. 5-Amino-6-(5'-phospho-D-ribitylamino)uracil + H2O <=> 5-Amino-6-(1-D-ribitylamino)uracil + Orthophosphate (R07280, EC 3.1.3.104). Catalysed by FMN hydrolase / 5-amino-6-(5-phospho-D-ribitylamino)uracil phosphatase: yigB (HC248_02481).
5) New starting compound: D-Ribulose 5-phosphate => L-3,4-Dihydroxybutan-2-one 4-phosphate. D-Ribulose 5-phosphate <=> L-3,4-Dihydroxybutan-2-one 4-phosphate + Formate (R07281, EC 4.1.99.12). Catalysed by 3,4-dihydroxy 2-butanone 4-phosphate synthase / GTP cyclohydrolase II: ribBA.
6) 5-Amino-6-(1-D-ribitylamino)uracil + L-3,4-Dihydroxybutan-2-one 4-phosphate => 6,7-Dimethyl-8-(D-ribityl)lumazine. 5-Amino-6-(1-D-ribitylamino)uracil + L-3,4-Dihydroxybutan-2-one 4-phosphate <=> 6,7-Dimethyl-8-(D-ribityl)lumazine + 2 H2O + Orthophosphate (R04457, EC 2.5.1.78). Catalysed by 6,7-dimethyl-8-ribityllumazine synthase: ribH (HC248_01114).
7) 6,7-Dimethyl-8-(D-ribityl)lumazine => Riboflavin. 2 6,7-Dimethyl-8-(D-ribityl)lumazine <=> Riboflavin + 5-Amino-6-(1-D-ribitylamino)uracil (R00066, EC 2.5.1.9). Catalysed by riboflavin synthase: ribE (HC248_01116).
8) Riboflavin => FMN. ATP + Riboflavin <=> ADP + FMN (R00549, EC 2.7.1.26). Catalysed by riboflavin kinase / FMN adenylyltransferase: ribF (HC248_00638).
9) FMN => FAD. ATP + FMN <=> Diphosphate + FAD (R00161, EC 2.7.7.2). Catalysed by riboflavin kinase / FMN adenylyltransferase: ribF.

Tetrahydrofolate biosynthesis, GTP => THF (module M00126, complete in this genome)
1) GTP => Formamidopyrimidine nucleoside triphosphate. GTP + H2O <=> Formamidopyrimidine nucleoside triphosphate (R00428, EC 3.5.4.16). Catalysed by GTP cyclohydrolase IA: folE (HC248_00555).
2) Formamidopyrimidine nucleoside triphosphate => 2,5-Diaminopyrimidine nucleoside triphosphate. Formamidopyrimidine nucleoside triphosphate + H2O <=> 2,5-Diaminopyrimidine nucleoside triphosphate + Formate (R05046, EC 3.5.4.16). Catalysed by GTP cyclohydrolase IA: folE.
3) 2,5-Diaminopyrimidine nucleoside triphosphate <=> 2,5-Diamino-6-(5'-triphosphoryl-3',4'-trihydroxy-2'-oxopentyl)-amino-4-oxopyrimidine (R05048, EC 3.5.4.16). Catalysed by GTP cyclohydrolase IA: folE.
4) 2,5-Diamino-6-(5'-triphosphoryl-3',4'-trihydroxy-2'-oxopentyl)-amino-4-oxopyrimidine => 7,8-Dihydroneopterin 3'-triphosphate. 7,8-Dihydroneopterin 3'-triphosphate + H2O <=> 2,5-Diamino-6-(5'-triphosphoryl-3',4'-trihydroxy-2'-oxopentyl)-amino-4-oxopyrimidine (R04639, EC 3.5.4.16). Catalysed by GTP cyclohydrolase IA: folE.
5) 7,8-Dihydroneopterin 3'-triphosphate => Dihydroneopterin phosphate. Reaction R04638. No gene is listed for this step.
6) Dihydroneopterin phosphate => 7,8-Dihydroneopterin. Reaction R04621. No gene is listed for this step.
* Alternative to steps 5-6: 7,8-Dihydroneopterin 3'-triphosphate => 7,8-Dihydroneopterin. 7,8-Dihydroneopterin 3'-triphosphate + 3 H2O <=> 7,8-Dihydroneopterin + 3 Orthophosphate (R04620, EC 3.1.3.1). Catalysed by alkaline phosphatase: phoA (HC248_03372).
7) 7,8-Dihydroneopterin => 6-(Hydroxymethyl)-7,8-dihydropterin. 7,8-Dihydroneopterin <=> Glycolaldehyde + 6-(Hydroxymethyl)-7,8-dihydropterin (R03504, EC 4.1.2.25). Catalysed by 7,8-dihydroneopterin aldolase/epimerase/oxygenase: folB (HC248_03027).
8) 6-(Hydroxymethyl)-7,8-dihydropterin => 6-Hydroxymethyl-7,8-dihydropterin diphosphate. ATP + 6-(Hydroxymethyl)-7,8-dihydropterin <=> AMP + 6-Hydroxymethyl-7,8-dihydropterin diphosphate (R03503, EC 2.7.6.3). Catalysed by 2-amino-4-hydroxy-6-hydroxymethyldihydropteridine diphosphokinase: folK (HC248_01033).
9) From the product of step 7: 6-(Hydroxymethyl)-7,8-dihydropterin => Dihydropteroate. 6-(Hydroxymethyl)-7,8-dihydropterin + 4-Aminobenzoate <=> Dihydropteroate + H2O (R03066, EC 2.5.1.15). Catalysed by dihydropteroate synthase: folP (HC248_02148).
10) From the product of step 8: 6-Hydroxymethyl-7,8-dihydropterin diphosphate => Dihydropteroate. 6-Hydroxymethyl-7,8-dihydropterin diphosphate + 4-Aminobenzoate <=> Diphosphate + Dihydropteroate (R03067, EC 2.5.1.15). Catalysed by dihydropteroate synthase: folP.
11) Dihydropteroate => Dihydrofolate. ATP + Dihydropteroate + L-Glutamate <=> ADP + Orthophosphate + Dihydrofolate (R02237, EC 6.3.2.12, 6.3.2.17). Catalysed by dihydrofolate synthase / folylpolyglutamate synthase: folC (HC248_02648).
12) Dihydrofolate <=> Tetrahydrofolate. Tetrahydrofolate + NAD+ <=> Dihydrofolate + NADH + H+ (R00936, EC 1.5.1.3). Catalysed by dihydrofolate reductase: folA (HC248_02541). Alternatively: Tetrahydrofolate + NADP+ <=> Dihydrofolate + NADPH + H+ (R00939, EC 1.5.1.3). Catalysed by dihydrofolate reductase: folA.

Pyrimidine ribonucleotide biosynthesis, UMP => UDP/UTP,CDP/CTP (module M00052, complete in this genome)
1) UMP <=> UDP. ATP + UMP <=> ADP + UDP (R00158, EC 2.7.4.22). Catalysed by uridylate kinase: pyrH (HC248_02212).
2) UDP <=> UTP. ATP + UDP <=> ADP + UTP (R00156, EC 2.7.4.6). Catalysed by nucleoside-diphosphate kinase: ndk (HC248_01264).
3) UTP => CTP. ATP + UTP + Ammonia <=> ADP + Orthophosphate + CTP (R00571, EC 6.3.4.2). Catalysed by CTP synthase: pyrG (HC248_02035). Alternatively: ATP + UTP + L-Glutamine + H2O <=> ADP + Orthophosphate + CTP + L-Glutamate (R00573, EC 6.3.4.2). Catalysed by CTP synthase: pyrG.
4) CTP <=> CDP. ATP + CDP <=> ADP + CTP (R00570, EC 2.7.4.6). Catalysed by nucleoside-diphosphate kinase: ndk.

NAD biosynthesis, aspartate => quinolinate => NAD (module M00115, complete in this genome)
1) L-Aspartate => Iminoaspartate. L-Aspartate + Oxygen <=> Iminoaspartate + Hydrogen peroxide (R00481, EC 1.4.3.16). Catalysed by L-aspartate oxidase: nadB (HC248_00854).
2) Iminoaspartate => Quinolinate. Quinolinate + 2 H2O + Orthophosphate <=> Iminoaspartate + Glycerone phosphate (R04292, EC 2.5.1.72). Catalysed by quinolinate synthase: nadA (HC248_00853).
3) Quinolinate => Nicotinate D-ribonucleotide. Nicotinate D-ribonucleotide + Diphosphate + CO2 <=> Quinolinate + 5-Phospho-alpha-D-ribose 1-diphosphate (R03348, EC 2.4.2.19). Catalysed by nicotinate-nucleotide pyrophosphorylase (carboxylating): nadC (HC248_00852).
4) Nicotinate D-ribonucleotide => Deamino-NAD+. ATP + Nicotinate D-ribonucleotide <=> Diphosphate + Deamino-NAD+ (R03005, EC 2.7.7.18). Catalysed by nicotinate-nucleotide adenylyltransferase: nadD (HC248_01864).
5) Deamino-NAD+ => NAD+. ATP + Deamino-NAD+ + L-Glutamine + H2O <=> AMP + Diphosphate + NAD+ + L-Glutamate (R00257, EC 6.3.5.1). Catalysed by NAD+ synthase (glutamine-hydrolysing): nadE (HC248_02093).

Coenzyme A biosynthesis, pantothenate => CoA (module M00120, complete in this genome)
1) Pantothenate => D-4'-Phosphopantothenate. ATP + Pantothenate <=> ADP + D-4'-Phosphopantothenate (R03018, EC 2.7.1.33). Catalysed by type III pantothenate kinase: coaX (HC248_00388).
2) D-4'-Phosphopantothenate => (R)-4'-Phosphopantothenoyl-L-cysteine. CTP + D-4'-Phosphopantothenate + L-Cysteine <=> CMP + Diphosphate + (R)-4'-Phosphopantothenoyl-L-cysteine (R04231, EC 6.3.2.5). Catalysed by phosphopantothenoylcysteine decarboxylase / phosphopantothenate---cysteine ligase: coaBC (HC248_02034).
3) (R)-4'-Phosphopantothenoyl-L-cysteine => Pantetheine 4'-phosphate. (R)-4'-Phosphopantothenoyl-L-cysteine <=> Pantetheine 4'-phosphate + CO2 (R03269, EC 4.1.1.36). Catalysed by phosphopantothenoylcysteine decarboxylase / phosphopantothenate---cysteine ligase: coaBC.
4) Pantetheine 4'-phosphate => Dephospho-CoA. ATP + Pantetheine 4'-phosphate <=> Diphosphate + Dephospho-CoA (R03035, EC 2.7.7.3). Catalysed by pantetheine-phosphate adenylyltransferase: coaD (HC248_02729).
5) Dephospho-CoA => CoA. ATP + Dephospho-CoA <=> ADP + CoA (R00130, EC 2.7.1.24). Catalysed by dephospho-CoA kinase: coaE_1 (HC248_00529).

Biotin biosynthesis, pimeloyl-ACP/CoA => biotin (module M00123, complete in this genome)
1) Pimeloyl-[acyl-carrier protein] => 8-Amino-7-oxononanoate. Pimeloyl-[acyl-carrier protein] + L-Alanine <=> 8-Amino-7-oxononanoate + Acyl-carrier protein + CO2 (R10124, EC 2.3.1.47). Catalysed by 8-amino-7-oxononanoate synthase: bioF_2 (HC248_02864).
2) New starting compound: Pimeloyl-CoA => 8-Amino-7-oxononanoate. Pimeloyl-CoA + L-Alanine <=> 8-Amino-7-oxononanoate + CoA + CO2 (R03210, EC 2.3.1.47). Catalysed by 8-amino-7-oxononanoate synthase: bioF_2.
3) 8-Amino-7-oxononanoate => 7,8-Diaminononanoate. S-Adenosyl-L-methionine + 8-Amino-7-oxononanoate <=> S-Adenosyl-4-methylthio-2-oxobutanoate + 7,8-Diaminononanoate (R03231, EC 2.6.1.62). Catalysed by adenosylmethionine---8-amino-7-oxononanoate aminotransferase: bioA (HC248_02862).
4) 7,8-Diaminononanoate => Dethiobiotin. ATP + 7,8-Diaminononanoate + CO2 <=> ADP + Orthophosphate + Dethiobiotin (R03182, EC 6.3.3.3). Catalysed by dethiobiotin synthetase: bioD1 (HC248_02863).
5) Dethiobiotin => Biotin. Dethiobiotin + Sulfur donor + 2 S-Adenosyl-L-methionine + 2 e- + 2 H+ <=> Biotin + 2 L-Methionine + 2 5'-Deoxyadenosine (R01078, EC 2.8.1.6). Catalysed by biotin synthase: bioB (HC248_02865).

Molybdenum cofactor biosynthesis, GTP => molybdenum cofactor (module M00880, complete in this genome)
1) GTP => (8S)-3',8-Cyclo-7,8-dihydroguanosine 5'-triphosphate. GTP + S-Adenosyl-L-methionine + Reduced acceptor <=> (8S)-3',8-Cyclo-7,8-dihydroguanosine 5'-triphosphate + 5'-Deoxyadenosine + L-Methionine + Acceptor (R09394, EC 4.1.99.22). Catalysed by GTP 3',8-cyclase: moaA (HC248_02099).
2) (8S)-3',8-Cyclo-7,8-dihydroguanosine 5'-triphosphate => Precursor Z. (8S)-3',8-Cyclo-7,8-dihydroguanosine 5'-triphosphate + H2O <=> Precursor Z + Diphosphate (R11372, EC 4.6.1.17). Catalysed by cyclic pyranopterin monophosphate synthase: moaC2 (HC248_03479).
3) Precursor Z => Molybdopterin. Precursor Z + 2 Thiocarboxy-[sulfur-carrier protein] <=> Molybdopterin + 2 Sulfur-carrier protein (R09395, EC 2.8.1.12). Catalysed by molybdopterin synthase catalytic subunit: moaE (HC248_02363).
4) Molybdopterin => Adenylated molybdopterin. ATP + Molybdopterin <=> Diphosphate + Adenylated molybdopterin (R09726, EC 2.7.7.75). Catalysed by molybdopterin adenylyltransferase: mog (HC248_01218).
5) Adenylated molybdopterin => Molybdoenzyme molybdenum cofactor. Adenylated molybdopterin + Molybdate <=> Molybdoenzyme molybdenum cofactor + AMP + H2O (R09735, EC 2.10.1.1). Catalysed by molybdopterin molybdotransferase: moeA_1 (HC248_02101), moeA_2 (HC248_02365).

Adenine ribonucleotide biosynthesis, IMP => ADP,ATP (module M00049, complete in this genome)
1) IMP => N6-(1,2-Dicarboxyethyl)-AMP. GTP + IMP + L-Aspartate <=> GDP + Orthophosphate + N6-(1,2-Dicarboxyethyl)-AMP (R01135, EC 6.3.4.4). Catalysed by adenylosuccinate synthase: purA (HC248_01278).
2) N6-(1,2-Dicarboxyethyl)-AMP => AMP. N6-(1,2-Dicarboxyethyl)-AMP <=> Fumarate + AMP (R01083, EC 4.3.2.2). Catalysed by adenylosuccinate lyase: purB (HC248_03473).
3) AMP => ADP. ATP + AMP <=> 2 ADP (R00127, EC 2.7.4.3). Catalysed by adenylate kinase: adk (HC248_01648).
4) ADP => ATP. ATP + NDP <=> ADP + Nucleoside triphosphate (R00331, EC 2.7.4.6). Catalysed by nucleoside-diphosphate kinase: ndk.

C1-unit interconversion, prokaryotes (module M00140, complete in this genome)
1) Tetrahydrofolate => 5,10-Methylenetetrahydrofolate. 5,10-Methylenetetrahydrofolate + Glycine + H2O <=> Tetrahydrofolate + L-Serine (R00945, EC 2.1.2.1). Catalysed by glycine hydroxymethyltransferase: glyA (HC248_01127).
2) 5,10-Methylenetetrahydrofolate <=> 5,10-Methenyltetrahydrofolate. 5,10-Methylenetetrahydrofolate + NADP+ <=> 5,10-Methenyltetrahydrofolate + NADPH (R01220, EC 1.5.1.5). Catalysed by methylenetetrahydrofolate dehydrogenase (NADP+) / methenyltetrahydrofolate cyclohydrolase: folD (HC248_02191).
3) 5,10-Methenyltetrahydrofolate <=> 10-Formyltetrahydrofolate. 5,10-Methenyltetrahydrofolate + H2O <=> 10-Formyltetrahydrofolate + H+ (R01655, EC 3.5.4.9). Catalysed by methylenetetrahydrofolate dehydrogenase (NADP+) / methenyltetrahydrofolate cyclohydrolase: folD.
4) 10-Formyltetrahydrofolate => Tetrahydrofolate. Tetrahydrofolate + Formate + ATP <=> ADP + Orthophosphate + 10-Formyltetrahydrofolate (R00943, EC 6.3.4.3). Catalysed by formate--tetrahydrofolate ligase: fhs (HC248_00076).

Lipoic acid biosynthesis, plants and bacteria, octanoyl-ACP => dihydrolipoyl-E2/H (module M00881, complete in this genome)
1) Octanoyl-[acp] => [Lipoyl-carrier protein E2]-N6-octanoyl-L-lysine. Octanoyl-[acp] + Lipoyl-carrier protein E2 <=> [Lipoyl-carrier protein E2]-N6-octanoyl-L-lysine + Acyl-carrier protein (R12427, EC 2.3.1.181). Catalysed by lipoyl(octanoyl) transferase: lipB (HC248_00181).
2) [Lipoyl-carrier protein E2]-N6-octanoyl-L-lysine => Enzyme N6-(dihydrolipoyl)lysine. [Lipoyl-carrier protein E2]-N6-octanoyl-L-lysine + [Fe-S] cluster scaffold protein carrying a [4Fe-4S]2+ cluster + 2 S-Adenosyl-L-methionine + 2 Reduced [2Fe-2S] ferredoxin + 8 H+ <=> Enzyme N6-(dihydrolipoyl)lysine + [Fe-S] cluster scaffold protein + 2 Hydrogen sulfide + 4 Fe2+ + 2 L-Methionine + 2 5'-Deoxyadenosine + 2 Oxidized [2Fe-2S] ferredoxin (R12423, EC 2.8.1.8). Catalysed by lipoyl synthase: lipA (HC248_00180).
3) From the substrate of step 1: Octanoyl-[acp] => [Glycine cleavage system H]-N6-octanoyl-L-lysine. Octanoyl-[acp] + Glycine cleavage system H <=> [Glycine cleavage system H]-N6-octanoyl-L-lysine + Acyl-carrier protein (R12428, EC 2.3.1.181). Catalysed by lipoyl(octanoyl) transferase: lipB.
4) [Glycine cleavage system H]-N6-octanoyl-L-lysine => Dihydrolipoylprotein. [Glycine cleavage system H]-N6-octanoyl-L-lysine + [Fe-S] cluster scaffold protein carrying a [4Fe-4S]2+ cluster + 2 S-Adenosyl-L-methionine + 2 Reduced [2Fe-2S] ferredoxin + 8 H+ <=> Dihydrolipoylprotein + [Fe-S] cluster scaffold protein + 2 Hydrogen sulfide + 4 Fe2+ + 2 L-Methionine + 2 5'-Deoxyadenosine + 2 Oxidized [2Fe-2S] ferredoxin (R12424, EC 2.8.1.8). Catalysed by lipoyl synthase: lipA.

Glutathione biosynthesis, glutamate => glutathione (module M00118, complete in this genome)
1) L-Glutamate => gamma-L-Glutamyl-L-cysteine. ATP + L-Glutamate + L-Cysteine <=> ADP + Orthophosphate + gamma-L-Glutamyl-L-cysteine (R00894, EC 6.3.2.2). Catalysed by glutamate---cysteine ligase: HC248_00249, gshA (HC248_01165).
2) gamma-L-Glutamyl-L-cysteine => Glutathione. ATP + gamma-L-Glutamyl-L-cysteine + Glycine <=> ADP + Orthophosphate + Glutathione (R00497, EC 6.3.2.3). Catalysed by glutathione synthase: gshB (HC248_03237).

Cobalamin biosynthesis, aerobic, uroporphyrinogen III => precorrin 2 => cobyrinate a,c-diamide (module M00925, partly present)
1) Uroporphyrinogen III => Precorrin 2. 2 S-Adenosyl-L-methionine + Uroporphyrinogen III <=> 2 S-Adenosyl-L-homocysteine + Precorrin 2 (R03194, EC 2.1.1.107). Catalysed by uroporphyrin-III C-methyltransferase: cysG_1 (HC248_02252); uroporphyrinogen III methyltransferase / synthase: hemX.
2) Precorrin 2 => Precorrin 3A. S-Adenosyl-L-methionine + Precorrin 2 <=> S-Adenosyl-L-homocysteine + Precorrin 3A + H+ (R03948, EC 2.1.1.130). Catalysed by precorrin-2/cobalt-factor-2 C20-methyltransferase: cobI (HC248_02554).
3) Precorrin 3A => Precorrin 3B. Precorrin 3A + Oxygen + NADH + H+ <=> Precorrin 3B + NAD+ + H2O (R05217, EC 1.14.13.83). Catalysed by precorrin-3B synthase: sir_2 (HC248_02556).
4) Precorrin 3B => Precorrin 4. S-Adenosyl-L-methionine + Precorrin 3B <=> S-Adenosyl-L-homocysteine + Precorrin 4 (R05180, EC 2.1.1.131). Catalysed by precorrin-3B C17-methyltransferase / cobalt-factor III methyltransferase: cobJ (HC248_02553).
5) Precorrin 4 => Precorrin 5. S-Adenosyl-L-methionine + Precorrin 4 <=> S-Adenosyl-L-homocysteine + Precorrin 5 (R05181, EC 2.1.1.133). Catalysed by precorrin-4/cobalt-precorrin-4 C11-methyltransferase: cobM (HC248_02549).
6) Precorrin 5 => Precorrin 6X. Precorrin 6X + Acetate + S-Adenosyl-L-homocysteine <=> Precorrin 5 + S-Adenosyl-L-methionine + H2O (R05219, EC 2.1.1.152). Catalysed by precorrin-6A synthase: cysG_2 (HC248_02548).
7) Precorrin 6X => Precorrin 6Y. Precorrin 6Y + NADP+ <=> Precorrin 6X + NADPH + H+ (R05150, EC 1.3.1.54). Catalysed by precorrin-6A/cobalt-precorrin-6A reductase: cobK (HC248_02552).
8) Precorrin 6Y => Precorrin 8X. 2 S-Adenosyl-L-methionine + Precorrin 6Y <=> 2 S-Adenosyl-L-homocysteine + Precorrin 8X + CO2 (R05149, EC 2.1.1.132). Catalysed by precorrin-6B C5,15-methyltransferase / cobalt-precorrin-6B C5,C15-methyltransferase: cobL (HC248_02551).
9) Precorrin 8X <=> Hydrogenobyrinate (R05177, EC 5.4.99.61). Catalysed by precorrin-8X/cobalt-precorrin-8 methylmutase: cobH (HC248_02555).
